EMBL GEMs Corynebacterium pseudodiphtheriticum DSM 44287: Nucleotide Salvage Pathway
Organism: Corynebacterium pseudodiphtheriticum DSM 44287
59 reactions and 31 genes.
The model file names no subsystems; reactions are grouped by the subsystem or pathway that their identifiers have in BiGG, VMH, KEGG or MetaCyc, so a group may be only a fragment of its pathway.

reaction | equation | compartment | EC | gene rule | PMID
Adenylate kinase | AMP + ATP <-> 2 ADP | cytosol | 2.7.4.3 | WP_027017521.1 | -
Adentylate kinase (GTP) | AMP + GTP <-> ADP + GDP | cytosol | 2.7.4.4 | WP_027017521.1 | -
Adenylate cyclase | ATP -> CAMP + Diphosphate | cytosol | 4.6.1.1 | WP_027017463.1 or WP_027018174.1 | -
3',5'-cyclic-nucleotide phosphodiesterase | CAMP + H2O -> AMP + H+ | cytosol | 3.1.4.53 | - | -
Ap4A synthetase | 2 ATP + H+ -> P1,P4-Bis(5'-adenosyl) tetraphosphate + Diphosphate | cytosol | 2.7.7 | WP_027018199.1 | -
Ap4A hydrolase | P1,P4-Bis(5'-adenosyl) tetraphosphate + H2O -> 2 ADP + 2 H+ | cytosol | 3.6.1.41 | L9H78_RS05870 | -
ATP amine hydrolysis (spontaneous) | ATP + H+ + H2O -> ITP + Ammonium | cytosol | 3.5.4.18 | none (spontaneous) | -
Adentylate kinase (ITP) | AMP + ITP <-> ADP + IDP | cytosol | - | WP_027017521.1 | -
Nucleoside-triphosphatase (ITP) | H2O + ITP -> H+ + IDP + Phosphate | cytosol | 3.6.1.5 | WP_027017987.1 | -
Nucleoside triphosphate pyrophosphorylase (itp) | H2O + ITP -> H+ + IMP + Diphosphate | cytosol | 3.6.1.8 | WP_023018326.1 or WP_023019721.1 | -
Cytosine deaminase | Cytosine + H+ + H2O -> Ammonium + Uracil | cytosol | 3.5.4.1 | WP_081820525.1 | -
Pyrimidine-nucleoside phosphorylase (uracil) | Phosphate + Uridine <-> Alpha-D-Ribose 1-phosphate + Uracil | cytosol | 2.4.2.3 | - | -
Purine-nucleoside phosphorylase (Adenosine) | Adenosine + Phosphate <-> Adenine + Alpha-D-Ribose 1-phosphate | cytosol | 2.4.2.1 | - | -
Adenine phosphoribosyltransferase | Adenine + 5-Phospho-alpha-D-ribose 1-diphosphate -> AMP + Diphosphate | cytosol | 2.4.2.8 | WP_021352558.1 | -
Uracil phosphoribosyltransferase | 5-Phospho-alpha-D-ribose 1-diphosphate + Uracil -> Diphosphate + UMP | cytosol | 2.4.2.9 | WP_023019421.1 or WP_027017579.1 | -
UMP kinase | ATP + UMP <-> ADP + UDP | cytosol | 2.7.4.4 | WP_021352682.1 or WP_027017334.1 | -
Cytidylate kinase (CMP) | ATP + CMP <-> ADP + CDP | cytosol | 2.7.4.25 | WP_027017334.1 | -
Nucleoside-diphosphate kinase (ATP:CDP) | ATP + CDP <-> ADP + CTP | cytosol | 2.7.4.6 | ndk | -
Nucleoside-triphosphatase (CTP) | CTP + H2O -> CDP + H+ + Phosphate | cytosol | 3.6.1.5 | WP_027017987.1 | -
Ribonucleoside-diphosphate reductase (CDP) | CDP + Reduced thioredoxin -> DCDP + H2O + Oxidized thioredoxin | cytosol | 1.17.4.1 | trxA or (WP_021354052.1 and WP_021354054.1) or (WP_021354052.1 and WP_051619400.1) | -
Cytidylate kinase (dCMP) | ATP + DCMP <-> ADP + DCDP | cytosol | 2.7.4.25 | WP_027017334.1 | -
Nucleoside-diphosphate kinase (ATP:dCDP) | ATP + DCDP <-> ADP + DCTP | cytosol | 2.7.4.6 | ndk | -
DCTP deaminase | DCTP + H+ + H2O -> DUTP + Ammonium | cytosol | 3.5.4.13 | dcd | -
DUTP diphosphatase | DUTP + H2O -> DUMP + H+ + Diphosphate | cytosol | 3.6.1.23 | WP_023019721.1 or WP_035000605.1 | -
Thymidylate synthase | DUMP + 5,10-Methylenetetrahydrofolate -> 7,8-Dihydrofolate + DTMP | cytosol | 2.1.1.45 | WP_027017878.1 or WP_027018019.1 or WP_081820551.1 | -
DTMP kinase | ATP + DTMP <-> ADP + DTDP | cytosol | 2.7.4.9 | WP_021353653.1 | -
Nucleoside-diphosphate kinase (ATP:dTDP) | ATP + DTDP <-> ADP + DTTP | cytosol | 2.7.4.6 | ndk | -
Nucleoside triphosphate pyrophosphorylase (dttp) | DTTP + H2O -> DTMP + H+ + Diphosphate | cytosol | 3.6.1.19 | WP_023019721.1 | -
Nucleoside-diphosphate kinase (ATP:dUDP) | ATP + DUDP <-> ADP + DUTP | cytosol | 2.7.4.6 | ndk | -
Nucleoside triphosphate pyrophosphorylase (dctp) | DCTP + H2O -> DCMP + H+ + Diphosphate | cytosol | 3.6.1.65 | WP_023019721.1 | -
Nucleoside triphosphate pyrophosphorylase (ctp) | CTP + H2O -> CMP + H+ + Diphosphate | cytosol | 3.6.1.8 | WP_023019721.1 | -
Ribonucleoside triphosphate reductase  CTP | CTP + Reduced thioredoxin -> DCTP + H2O + Oxidized thioredoxin | cytosol | 1.17.4.2 | trxA | -
GTP diphosphohydrolase | GTP + 2 H2O -> GMP + 2 H+ + 2 Phosphate | cytosol | 3.6.1.5 | WP_027017917.1 | -
Guanylate kinase (GMP:ATP) | ATP + GMP <-> ADP + GDP | cytosol | 2.7.4.8 | WP_021352520.1 | -
GTP amine hydrolysis (spontaneous) | GTP + H+ + H2O -> Ammonium + XTP | cytosol | - | none (spontaneous) | -
Nucleoside triphosphate pyrophosphorylase (xtp) | H2O + XTP -> H+ + Diphosphate + Xanthosine 5'-phosphate | cytosol | 3.6.1.66 | WP_023018326.1 | -
Hypoxanthine phosphoribosyltransferase (Hypoxanthine) | Hypoxanthine + 5-Phospho-alpha-D-ribose 1-diphosphate -> IMP + Diphosphate | cytosol | 2.4.2.8 | hpt | -
Nucleoside-diphosphate kinase (ATP:GDP) | ATP + GDP <-> ADP + GTP | cytosol | 2.7.4.6 | ndk | -
Nucleoside-diphosphate kinase (ATP:UDP) | ATP + UDP <-> ADP + UTP | cytosol | 2.7.4.6 | ndk | -
Nucleoside triphosphate pyrophosphorylase (utp) | H2O + UTP -> H+ + Diphosphate + UMP | cytosol | 3.6.1.8 | WP_023019721.1 | -
Ribonucleoside triphosphate reductase  UTP | Reduced thioredoxin + UTP -> DUTP + H2O + Oxidized thioredoxin | cytosol | 1.17.4.2 | trxA | -
Nicotinate-nucleotide adenylyltransferase | ATP + H+ + Nicotinate D-ribonucleotide <-> Deamino-NAD+ + Diphosphate | cytosol | 2.7.7.18 | WP_027018004.1 | -
Nucleoside-triphosphatase (GTP) | GTP + H2O -> GDP + H+ + Phosphate | cytosol | 3.6.5.6 | WP_027017987.1 | -
Nucleoside triphosphate pyrophosphorylase (gtp) | GTP + H2O -> GMP + H+ + Diphosphate | cytosol | 3.6.1.8 | WP_023019721.1 | -
Nucleoside triphosphate pyrophosphorylase (atp) | ATP + H2O -> AMP + H+ + Diphosphate | cytosol | 3.6.1.8 | WP_023019721.1 | -
Nucleoside triphosphate tripolyhydrolase | GTP + H2O -> Guanosine + Inorganic triphosphate | cytosol | - | WP_023019122.1 | -
Guanosine kinase | ATP + Guanosine -> ADP + GMP + H+ | cytosol | 2.7.1.73 | - | -
Ribonucleoside-diphosphate reductase (ADP) | ADP + Reduced thioredoxin -> DADP + H2O + Oxidized thioredoxin | cytosol | 1.17.4.1 | trxA | -
Deoxyadenylate kinase | ATP + DAMP <-> ADP + DADP | cytosol | 2.7.4.3 | WP_027018150.1 | -
Nucleoside-diphosphate kinase (ATP:dADP) | ATP + DADP <-> ADP + DATP | cytosol | 2.7.4.6 | ndk | -
Nucleoside triphosphate pyrophosphorylase (datp) | DATP + H2O -> DAMP + H+ + Diphosphate | cytosol | 3.6.1.19 | WP_023019721.1 | -
Ribonucleoside-diphosphate reductase (GDP) | GDP + Reduced thioredoxin -> DGDP + H2O + Oxidized thioredoxin | cytosol | 1.17.4.1 | trxA or (WP_021354052.1 and WP_021354054.1) | -
Deoxyguanylate kinase (dGMP:ATP) | ATP + DGMP <-> ADP + DGDP | cytosol | 2.7.4.8 | WP_021352520.1 | -
Nucleoside-diphosphate kinase (ATP:dGDP) | ATP + DGDP <-> ADP + DGTP | cytosol | 2.7.4.6 | ndk | -
Nucleoside triphosphate pyrophosphorylase (dgtp) | DGTP + H2O -> DGMP + H+ + Diphosphate | cytosol | 3.6.1.19 | WP_023019721.1 | -
Nucleoside triphosphate tripolyhydrolase | DGTP + H2O -> Deoxyguanosine + Inorganic triphosphate | cytosol | 3.1.5.1 | WP_023019122.1 | -
Ribonucleoside-diphosphate reductase (UDP) | Reduced thioredoxin + UDP -> DUDP + H2O + Oxidized thioredoxin | cytosol | 1.17.4.1 | trxA | -
Ribonucleoside triphosphate reductase  ATP | ATP + Reduced thioredoxin -> DATP + H2O + Oxidized thioredoxin | cytosol | 1.17.4.2 | trxA | -
Ribonucleoside triphosphate reductase  GTP | GTP + Reduced thioredoxin -> DGTP + H2O + Oxidized thioredoxin | cytosol | 1.17.4.2 | trxA | -